B_thetaiotaomicron_VPI5482 (cumbof/muODE): pyrimidine deoxyribonucleotides de novo biosynthesis II
Organism: an organism or community that the file does not name
35 reactions and 5 genes.

- H2O + NAD => 2 H+ + AMP + Nicotinamide ribonucleotide in the cytosol. NAD+ phosphohydrolase (EC 3.6.1.23, 3.6.1.9), encoded by NC_004663_1_1718 or NC_004663_1_3551.
- ATP + 2'-Deoxy-5-hydroxymethylcytidine-5'-diphosphate <=> ADP + 2'-Deoxy-5-hydroxymethylcytidine-5'-triphosphate in the cytosol. ATP:2'-deoxy-5-hydroxymethylcytidine-5'-diphosphate phosphotransferase (EC 2.7.4.6), encoded by NC_004663_1_4028.
- ATP + UDP <=> ADP + UTP in the cytosol. ATP:UDP phosphotransferase (EC 2.7.4.6), encoded by NC_004663_1_4028.
- H2O + UTP => 2 H+ + PPi + UMP in the cytosol. Uridine triphosphate pyrophosphohydrolase (EC 3.6.1.23, 3.6.1.9), encoded by NC_004663_1_1718 or NC_004663_1_3551.
- H+ + UTP + Formate => CO2 + H2O + dUTP in the cytosol. Anaerobic Uridine desoxribonucleotide-triphosphate reductase (EC 1.1.98.6), encoded by NC_004663_1_2051.
- H2O + dUTP => 2 H+ + PPi + dUMP in the cytosol. dUTP nucleotidohydrolase (EC 3.6.1.23, 3.6.1.9), encoded by NC_004663_1_1718 or NC_004663_1_3551.
- 5-10-Methylenetetrahydrofolate + dUMP => Dihydrofolate + dTMP in the cytosol. 5,10-Methylenetetrahydrofolate:dUMP C-methyltransferase (EC 2.1.1.45), encoded by NC_004663_1_2103.
- 5-10-Methylenetetrahydrofolate + dUMP + FMNH2 <=> H+ + FMN + Tetrahydrofolate + dTMP in the cytosol. TMDSf (EC 2.1.1.45), encoded by NC_004663_1_2103.
- ATP + dUDP <=> ADP + dUTP in the cytosol. ATP:dUDP phosphotransferase (EC 2.7.4.6), encoded by NC_004663_1_4028.
- H2O + FAD => 2 H+ + AMP + FMN in the cytosol. FAD nucleotidohydrolase (EC 3.6.1.23, 3.6.1.9), encoded by NC_004663_1_1718 or NC_004663_1_3551.
- H2O + UDP-glucose => 2 H+ + UMP + Glucose-1-phosphate in the cytosol. UDP-glucose glucophosphohydrolase (EC 3.6.1.23, 3.6.1.9), encoded by NC_004663_1_1718 or NC_004663_1_3551.
- ATP + GDP <=> ADP + GTP in the cytosol. ATP:GDP phosphotransferase (EC 2.7.4.6), encoded by NC_004663_1_4028.
- ATP + NDP <=> ADP + NTP in the cytosol. ATP:nucleoside-diphosphate phosphotransferase (EC 2.7.4.6), encoded by NC_004663_1_4028.
- H2O + GTP => 2 H+ + PPi + GMP in the cytosol. GTP diphosphohydrolase (diphosphate-forming) (EC 3.6.1.23, 3.6.1.9), encoded by NC_004663_1_1718 or NC_004663_1_3551.
- H2O + 3-phosphoadenylylsulfate => 2 H+ + Adenosine 3-5-bisphosphate + Sulfate in the cytosol. 3'-phosphoadenylyl-sulfate sulfohydrolase (EC 3.6.1.23, 3.6.1.9), encoded by NC_004663_1_1718 or NC_004663_1_3551.
- ATP + CDP <=> ADP + CTP in the cytosol. ATP:CDP phosphotransferase (EC 2.7.4.6), encoded by NC_004663_1_4028.
- H+ + Formate + CTP => CO2 + H2O + dCTP in the cytosol. Anaerobic Cytosine desoxribonucleotide-triphosphate reductase (EC 1.1.98.6), encoded by NC_004663_1_2051.
- ATP + dCDP <=> ADP + dCTP in the cytosol. ATP:dCDP phosphotransferase (EC 2.7.4.6), encoded by NC_004663_1_4028.
- ATP + IDP <=> ADP + ITP in the cytosol. ATP:IDP phosphotransferase (EC 2.7.4.6), encoded by NC_004663_1_4028.
- H2O + ITP => 2 H+ + PPi + IMP in the cytosol. Inosine 5'-triphosphate pyrophosphohydrolase (EC 3.6.1.23, 3.6.1.9), encoded by NC_004663_1_1718 or NC_004663_1_3551.
- ATP + dADP <=> ADP + dATP in the cytosol. ATP:dADP phosphotransferase (EC 2.7.4.6), encoded by NC_004663_1_4028.
- ATP + dTDP <=> ADP + TTP in the cytosol. ATP:dTDP phosphotransferase (EC 2.7.4.6), encoded by NC_004663_1_4028.
- H2O + XTP => 2 H+ + PPi + XMP in the cytosol. XTP pyrophosphohydrolase (EC 3.6.1.23, 3.6.1.9), encoded by NC_004663_1_1718 or NC_004663_1_3551.
- H2O + Deamido-NAD => 2 H+ + AMP + Nicotinate ribonucleotide in the cytosol. Deamino-NAD+ nucleotidohydrolase (EC 3.6.1.23, 3.6.1.9), encoded by NC_004663_1_1718 or NC_004663_1_3551.
- H2O + Dephospho-CoA => 2 H+ + AMP + Phosphopantetheine in the cytosol. Dephospho-CoA nucleotidohydrolase (EC 3.6.1.23, 3.6.1.9), encoded by NC_004663_1_1718 or NC_004663_1_3551.
- ATP + dIDP <=> ADP + dITP in the cytosol. ATP:dIDP phosphotransferase (EC 2.7.4.6), encoded by NC_004663_1_4028.
- H2O + dITP => 2 H+ + PPi + dIMP in the cytosol. 2'-Deoxyinosine-5'-triphosphate pyrophosphohydrolase (EC 3.6.1.23, 3.6.1.9), encoded by NC_004663_1_1718 or NC_004663_1_3551.
- H2O + Dinucleotide => 2 Mononucleotide in the cytosol. Dinucleotide nucleotidohydrolase (EC 3.6.1.23, 3.6.1.9), encoded by NC_004663_1_1718 or NC_004663_1_3551.
- ATP + Deoxynucleoside phosphate <=> ADP + Deoxynucleoside diphosphate in the cytosol. ATP:deoxynucleoside-phosphate phosphotransferase (EC 2.7.4.25, 2.7.4.14, 2.7.4.13), no gene assigned.
- H2O + 6-Thioinosine-5'-triphosphate => H+ + PPi + 6-Thioinosine 5'-monophosphate in the cytosol. inosine triphosphate pyrophosphatase (EC 3.6.1.23, 3.6.1.9), encoded by NC_004663_1_1718 or NC_004663_1_3551.
- H+ + ATP + Formate => CO2 + H2O + dATP in the cytosol. Anaerobic Adenosine desoxribonucleotide-triphosphate reductase (EC 1.1.98.6), encoded by NC_004663_1_2051.
- H+ + Formate + GTP => CO2 + H2O + dGTP in the cytosol. Anaerobic Guanine desoxribonucleotide-triphosphate reductase (EC 1.1.98.6), encoded by NC_004663_1_2051.
- H2O + dGTP => 2 H+ + PPi + dGMP in the cytosol. 2'-Deoxyguanosine 5'-triphosphate diphosphohydrolase (EC 3.6.1.23, 3.6.1.9), encoded by NC_004663_1_1718 or NC_004663_1_3551.
- H+ + ATP + dGMP <=> ADP + dGDP in the cytosol. ATP:(d)GMP phosphotransferase (EC 2.7.4.8), no gene assigned.
- ATP + dGDP <=> ADP + dGTP in the cytosol. ATP:dGDP phosphotransferase (EC 2.7.4.6), encoded by NC_004663_1_4028.